Pyrimidine metabolism in Ruminococcus champanellensis 18P13 = JCM 17042
Subsystem of 213810.4 (emmamglass/ProbioticsAndWomensHealth), a genome-scale metabolic model of Ruminococcus champanellensis 18P13 = JCM 17042. It holds 65 reactions and 48 genes.
The model file names no subsystems; reactions are grouped by the subsystem or pathway that their identifiers have in BiGG, VMH, KEGG or MetaCyc, so a group may be only a fragment of its pathway.
Gene identifiers with a prefix, such as carg:RSJ17_11140, appear to be sequence matches in KEGG and can belong to other species.

- Pseudouridine + ATP ⇌ Pseudouridine 5'-phosphate + ADP + H+ in the cytosol. ATP:pseudouridine 5'-phosphotransferase (EC 2.7.1.83), encoded by carg:RSJ17_11140.
- dUTP + H2O → PPi + 2 H+ + dUMP in the cytosol. Dutp Pyrophosphatase (EC 3.6.1.19, 3.6.1.23), encoded by ntr:B0W44_04475 or pbq:C3V37_07720 or ave:Arcve_0813 or rch:RUM_06060 or rch:RUM_12970.
- ATP + Deoxyuridine ⇌ dUMP + ADP + H+ in the cytosol. ATP:deoxyuridine 5'-phosphotransferase (EC 2.7.1.21), encoded by rch:RUM_06920.
- 5-10-Methylenetetrahydrofolate + FADH2 + dUMP ⇌ FAD + Tetrahydrofolate + dTMP in the cytosol. 5,10-Methylenetetrahydrofolate,Nadph:Dump C-Methyltransferase (EC 2.1.1.148), encoded by rch:RUM_20700 or rch:RUM_17150.
- Thymidine + ATP ⇌ dTMP + ADP + H+ in the cytosol. ATP:thymidine 5'-phosphotransferase (EC 2.7.1.21), encoded by rch:RUM_06920.
- H2O + dTMP → Phosphate + Thymidine in the cytosol. 5'-nucleotidase (dTMP) (EC 3.1.3.35, 3.1.3.5), encoded by gpa:GPA_27650 or rch:RUM_20660.
- Phosphate + Thymidine ⇌ deoxyribose-1-phosphate + Thymine in the cytosol. Thymidine:Phosphate Deoxy-Alpha-D-Ribosyltransferase (EC 2.4.2.2, 2.4.2.4), encoded by rch:RUM_23880.
- 5-Methylcytosine + H2O + H+ ⇌ Thymine + NH3 in the cytosol. 5-Methylcytosine aminohydrolase (EC 3.5.4.1), encoded by loki:Lokiarch_40350.
- Dihydrothymine + NAD ⇌ NADH + H+ + Thymine in the cytosol. 5,6-Dihydrothymine:NAD+ oxidoreductase (EC 1.3.1.1), encoded by rch:RUM_00500.
- Deoxyuridine + Phosphate ⇌ Uracil + deoxyribose-1-phosphate in the cytosol. deoxyuridine:orthophosphate 2-deoxy-D-ribosyltransferase (EC 2.4.2.1, 2.4.2.23, 2.4.2.3), encoded by rch:RUM_23680 or rch:RUM_23880.
- Uracil + PRPP → UMP + PPi + H+ in the cytosol. UMP diphosphorylase (EC 2.4.2.9), encoded by rch:RUM_08000 or lmu:LBLM1_06595.
- H2O + UMP → Phosphate + Uridine in the cytosol. Rxnqt-4150 (EC 3.1.3.5), encoded by gpa:GPA_27650 or rch:RUM_20660.
- Cytidine + H2O + H+ ⇌ Uridine + NH3 in the cytosol. Cytidine Deaminase (EC 3.5.4.5), encoded by ral:Rumal_0115 or rch:RUM_16290 or dau:Daud_2046.
- ITP + Uridine ⇌ H+ + IDP + UMP in the cytosol. ITP:uridine 5'-phosphotransferase (EC 2.7.1.48), encoded by ial:IALB_0134 or rch:RUM_09010 or dfs:HGD76_05400.
- ITP + Cytidine ⇌ CMP + H+ + IDP in the cytosol. ITP:cytidine 5'-phosphotransferase (EC 2.7.1.48), encoded by ial:IALB_0134 or rch:RUM_09010 or dfs:HGD76_05400.
- Uridine + dUTP ⇌ dUDP + H+ + UMP in the cytosol. dUTP:uridine 5'-phosphotransferase (EC 2.7.1.48), encoded by ial:IALB_0134 or rch:RUM_09010 or dfs:HGD76_05400.
- dGTP + Uridine ⇌ dGDP + H+ + UMP in the cytosol. dGTP:uridine 5'-phosphotransferase (EC 2.7.1.48), encoded by ial:IALB_0134 or rch:RUM_09010 or dfs:HGD76_05400.
- GTP + Uridine ⇌ GDP + H+ + UMP in the cytosol. GTP:uridine 5'-phosphotransferase (EC 2.7.1.48), encoded by ial:IALB_0134 or rch:RUM_09010 or dfs:HGD76_05400.
- UTP + Uridine ⇌ UDP + H+ + UMP in the cytosol. UTP:uridine 5'-phosphotransferase (EC 2.7.1.48), encoded by ial:IALB_0134 or rch:RUM_09010 or dfs:HGD76_05400.
- Uridine + dCTP ⇌ H+ + UMP + dCDP in the cytosol. dCTP:uridine 5'-phosphotransferase (EC 2.7.1.48), encoded by ial:IALB_0134 or rch:RUM_09010 or dfs:HGD76_05400.
- Uridine + TTP ⇌ H+ + UMP + dTDP in the cytosol. dTTP:uridine 5'-phosphotransferase (EC 2.7.1.48), encoded by ial:IALB_0134 or rch:RUM_09010 or dfs:HGD76_05400.
- ATP + Uridine ⇌ ADP + H+ + UMP in the cytosol. ATP:uridine 5'-phosphotransferase (EC 2.7.1.48), encoded by ial:IALB_0134 or rch:RUM_09010 or dfs:HGD76_05400.
- dATP + Uridine ⇌ H+ + UMP + dADP in the cytosol. dATP:uridine 5'-phosphotransferase (EC 2.7.1.48), encoded by ial:IALB_0134 or rch:RUM_09010 or dfs:HGD76_05400.
- ATP + H+ + UMP ⇌ ADP + UDP in the cytosol. Ump Kinase (EC 2.7.4.14, 2.7.4.22, 2.7.4.4), encoded by rch:RUM_19590 or rch:RUM_22130 or anr:Ana3638_08375.
- dATP + Cytidine ⇌ dADP + CMP + H+ in the cytosol. dATP:cytidine 5'-phosphotransferase (EC 2.7.1.48), encoded by ial:IALB_0134 or rch:RUM_09010 or dfs:HGD76_05400.
- TTP + Cytidine ⇌ dTDP + CMP + H+ in the cytosol. dTTP:cytidine 5'-phosphotransferase (EC 2.7.1.48), encoded by ial:IALB_0134 or rch:RUM_09010 or dfs:HGD76_05400.
- ATP + H+ + dTMP ⇌ ADP + dTDP in the cytosol. Thymidylate Kinase (EC 2.7.4.12, 2.7.4.13, 2.7.4.9), encoded by rch:RUM_20710.
- dCTP + Cytidine ⇌ dCDP + CMP + H+ in the cytosol. dCTP:cytidine 5'-phosphotransferase (EC 2.7.1.48), encoded by ial:IALB_0134 or rch:RUM_09010 or dfs:HGD76_05400.
- CDP + trdrd ⇌ H2O + dCDP + trdox in the cytosol. 2'-Deoxycytidine diphosphate:oxidized-thioredoxin 2'-oxidoreductase (EC 1.17.4.1), encoded by fac:FACI_IFERC01G0651.
- ATP + H+ + dCMP ⇌ ADP + dCDP in the cytosol. Cytidylate Kinase (EC 2.7.4.14, 2.7.4.25), encoded by rch:RUM_22130 or anr:Ana3638_08375.
- UDP + trdrd ⇌ H2O + dUDP + trdox in the cytosol. 2'-Deoxyuridine 5'-diphosphate:oxidized-thioredoxin (EC 1.17.4.1), encoded by fac:FACI_IFERC01G0651.
- dUTP + Cytidine ⇌ CMP + H+ + dUDP in the cytosol. dUTP:cytidine 5'-phosphotransferase (EC 2.7.1.48), encoded by ial:IALB_0134 or rch:RUM_09010 or dfs:HGD76_05400.
- ATP + H+ + dUMP ⇌ ADP + dUDP in the cytosol. ATP:dUMP phosphotransferase (EC 2.7.4.4, 2.7.4.9), encoded by rch:RUM_20710.
- NADPH + H+ + trdox ⇌ NADP + trdrd in the cytosol. Thioredoxin Reductase (Nadph) (EC 1.6.4.5, 1.8.1.9), encoded by rch:RUM_06340 or ahm:TL08_15550.
- dGTP + Cytidine ⇌ CMP + H+ + dGDP in the cytosol. dGTP:cytidine 5'-phosphotransferase (EC 2.7.1.48), encoded by ial:IALB_0134 or rch:RUM_09010 or dfs:HGD76_05400.
- Phosphate + Uridine ⇌ Uracil + Ribose 1-phosphate in the cytosol. Uridine:Phosphate Alpha-D-Ribosyltransferase (EC 2.4.2.2, 2.4.2.3), encoded by rch:RUM_23880.
- FMNH2 + O2 + Uracil → (2Z)-3-(carbamoylamino)prop-2-eneperoxoic acid + FMN in the cytosol. Uracil,Fmnh2:Oxygen Oxidoreductase (Uracil Hydroxylating, Ring-Opening) (EC 1.14.99.46), encoded by maqu:Maq22A_2p40985.
- NAD + Hydrouracil ⇌ NADH + H+ + Uracil in the cytosol. 5,6-Dihydrouracil:NAD+ oxidoreductase (EC 1.3.1.1), encoded by rch:RUM_00500.
- Cytosine + Ribose 1-phosphate → Phosphate + Cytidine in the cytosol. Cytidine:orthophosphate alpha-D-ribosyltransferase (EC 2.4.2.2), encoded by rch:RUM_23880.
- UTP + Cytidine ⇌ UDP + CMP + H+ in the cytosol. UTP:cytidine 5'-phosphotransferase (EC 2.7.1.48), encoded by ial:IALB_0134 or rch:RUM_09010 or dfs:HGD76_05400.
- ATP + Cytidine ⇌ ADP + CMP + H+ in the cytosol. ATP:cytidine 5'-phosphotransferase (EC 2.7.1.-, 2.7.1.213, 2.7.1.48), encoded by ial:IALB_0134 or rch:RUM_09010 or dfs:HGD76_05400.
- GTP + Cytidine ⇌ GDP + CMP + H+ in the cytosol. GTP:cytidine 5'-phosphotransferase (EC 2.7.1.-, 2.7.1.48), encoded by ial:IALB_0134 or rch:RUM_09010 or dfs:HGD76_05400.
- H2O + dUMP → Phosphate + Deoxyuridine in the cytosol. 5'-Nucleotidase (Dump) (EC 3.1.3.5), encoded by gpa:GPA_27650 or rch:RUM_20660.
- Deoxycytidine + H2O + H+ ⇌ NH3 + Deoxyuridine in the cytosol. Deoxycytidine aminohydrolase (EC 3.5.4.14, 3.5.4.5), encoded by ral:Rumal_0115 or rch:RUM_16290 or dau:Daud_2046.
- H2O + H+ + dCMP ⇌ NH3 + dUMP in the cytosol. Dcmp Aminohydrolase (EC 3.5.4.12), encoded by rch:RUM_06240.
- dCMP + H2O → Phosphate + Deoxycytidine in the cytosol. 5'-Nucleotidase (Dcmp) (EC 3.1.3.-, 3.1.3.5), encoded by gpa:GPA_27650 or rch:RUM_20660.
- H2O + CMP → Phosphate + Cytidine in the cytosol. Cytidine-5'-Monophosphate Phosphohydrolase (EC 3.1.3.5, 3.1.3.91), encoded by gpa:GPA_27650 or rch:RUM_20660.
- H2O + 2 ATP + L-Glutamine + H2CO3 → Carbamoylphosphate + 2 ADP + Phosphate + L-Glutamate + 2 H+ in the cytosol. CARBPSYN-RXN (EC 6.3.5.5), encoded by rch:RUM_18730 or haxi:HAALTHF_04080n or rch:RUM_18720.
- L-Aspartate + Carbamoylphosphate → Phosphate + H+ + N-Carbamoyl-L-aspartate in the cytosol. ASPCARBTRANS-RXN (EC 2.1.3.2), encoded by rch:RUM_04680.
- N-Carbamoyl-L-aspartate + H+ ⇌ H2O + S-Dihydroorotate in the cytosol. Dihydroorotase (EC 3.5.2.3), encoded by rch:RUM_18700.
- S-Dihydroorotate + NAD ⇌ Orotate + NADH + H+ in the cytosol. (S)-Dihydroorotate:Nad+ Oxidoreductase (EC 1.3.1.14, 1.3.3.2), encoded by rch:RUM_18750 or tsu:Tresu_2513 or abat:CFX1CAM_1149.
- PPi + H+ + Orotidylic acid ⇌ PRPP + Orotate in the cytosol. OPRT (EC 2.4.2.10), encoded by rch:RUM_07450.
- Hydrouracil + H2O ⇌ 3-Ureidopropanoate + H+ in the cytosol. Dihydropyrimidinase (EC 3.5.2.2), encoded by rch:RUM_00490.
- H2O + 2 H+ + 3-Ureidopropanoate → beta-Alanine + CO2 + NH3 in the cytosol. Beta-ureidopropionase (EC 3.5.1.6), encoded by rch:RUM_00540.
- Dihydrothymine + H2O ⇌ 3-Ureidoisobutyrate + H+ in the cytosol. 5,6-Dihydrothymine amidohydrolase (EC 3.5.2.2), encoded by rch:RUM_00490.
- H2O + 2 H+ + 3-Ureidoisobutyrate → L-3-Amino-isobutyrate + CO2 + NH3 in the cytosol. 3-Ureidoisobutyrate amidohydrolase (EC 3.5.1.6), encoded by rch:RUM_00540.
- Orotidylic acid + H+ → CO2 + UMP in the cytosol. ODCase (EC 4.1.1.23), encoded by rch:RUM_18710.
- H2O + UDP-glucose → 2 H+ + Glucose-1-phosphate + UMP in the cytosol. Udpglucose Pyrophosphohydrolase (EC 3.6.1.45, 3.6.1.8, 3.6.1.9), encoded by amu:Amuc_0571.
- Cytosine + H2O + H+ → NH3 + Uracil in the cytosol. Cytosine aminohydrolase (EC 3.5.4.1), encoded by loki:Lokiarch_40350.
- ATP + CMP + H+ ⇌ ADP + CDP in the cytosol. Cytidylate Kinase (EC 2.7.4.14, 2.7.4.25), encoded by rch:RUM_22130 or anr:Ana3638_08375.
- UppppU + H2O → UTP + H+ + UMP in the cytosol. P1,P4-Bis(5'-Uridyl)-Tetraphosphate Uridylohydrolase (EC 3.6.1.17), encoded by rch:RUM_04020.
- H2O + ATP + L-Glutamine + UTP → ADP + Phosphate + L-Glutamate + CTP + 2 H+ in the cytosol. CTP synthase (EC 6.3.4.2), encoded by hhm:BN341_18130 or rch:RUM_14350.
- CTP + H2O → PPi + CMP + 2 H+ in the cytosol. Ctp Diphosphohydrolase (Diphosphate-Forming) (EC 3.6.1.-, 3.6.1.65, 3.6.1.8), encoded by amu:Amuc_0571.
- ATP + NH3 + UTP → ADP + Phosphate + CTP + 2 H+ in the cytosol. Utp:Ammonia Ligase (Adp-Forming) (EC 6.3.4.2), encoded by hhm:BN341_18130 or rch:RUM_14350.
- H2O + UTP → PPi + 2 H+ + UMP in the cytosol. Uridine triphosphate pyrophosphohydrolase (EC 3.6.1.19, 3.6.1.8), encoded by amu:Amuc_0571.

Genes: rch:RUM_23680, rch:RUM_23880, carg:RSJ17_11140, ral:Rumal_0115, rch:RUM_16290, dau:Daud_2046, rch:RUM_06920, rch:RUM_08000, lmu:LBLM1_06595, ntr:B0W44_04475, pbq:C3V37_07720, ave:Arcve_0813, rch:RUM_06060, rch:RUM_12970, rch:RUM_20700, rch:RUM_17150, gpa:GPA_27650, rch:RUM_20660, rch:RUM_18750, tsu:Tresu_2513, abat:CFX1CAM_1149, rch:RUM_18730, haxi:HAALTHF_04080n, rch:RUM_18720, ial:IALB_0134, rch:RUM_09010, dfs:HGD76_05400, maqu:Maq22A_2p40985, rch:RUM_00490, rch:RUM_00540, hhm:BN341_18130, rch:RUM_14350, fac:FACI_IFERC01G0651, rch:RUM_18700, rch:RUM_18710, amu:Amuc_0571, rch:RUM_06340, ahm:TL08_15550, loki:Lokiarch_40350, rch:RUM_19590, rch:RUM_22130, anr:Ana3638_08375, rch:RUM_20710, rch:RUM_04680, rch:RUM_06240, rch:RUM_00500, rch:RUM_07450, rch:RUM_04020